Pantothenate and CoA biosynthesis - Chloroflexus aurantiacus Y-400-fl
KEGG pathway chl00770
Organism: Chloroflexus aurantiacus Y-400-fl (Prokaryotes > Bacteria > Chloroflexota > Chloroflexus)
The steps and any description are KEGG's general ones. This genome's genes are matched to them by orthology.
Class: Metabolism > Metabolism of cofactors and vitamins

Coenzyme A biosynthesis, pantothenate => CoA (module M00120, complete in this genome)
1) Pantothenate => D-4'-Phosphopantothenate. ATP + Pantothenate <=> ADP + D-4'-Phosphopantothenate (R03018, EC 2.7.1.33). Catalysed by type I pantothenate kinase: Chy400_2203.
2) D-4'-Phosphopantothenate => (R)-4'-Phosphopantothenoyl-L-cysteine. CTP + D-4'-Phosphopantothenate + L-Cysteine <=> CMP + Diphosphate + (R)-4'-Phosphopantothenoyl-L-cysteine (R04231, EC 6.3.2.5). Catalysed by phosphopantothenoylcysteine decarboxylase / phosphopantothenate---cysteine ligase: Chy400_3939.
3) (R)-4'-Phosphopantothenoyl-L-cysteine => Pantetheine 4'-phosphate. (R)-4'-Phosphopantothenoyl-L-cysteine <=> Pantetheine 4'-phosphate + CO2 (R03269, EC 4.1.1.36). Catalysed by phosphopantothenoylcysteine decarboxylase / phosphopantothenate---cysteine ligase: Chy400_3939.
4) Pantetheine 4'-phosphate <=> Dephospho-CoA. ATP + Pantetheine 4'-phosphate <=> Diphosphate + Dephospho-CoA (R03035, EC 2.7.7.3). Catalysed by pantetheine-phosphate adenylyltransferase: Chy400_2589.
5) Dephospho-CoA => CoA. ATP + Dephospho-CoA <=> ADP + CoA (R00130, EC 2.7.1.24). Catalysed by dephospho-CoA kinase: Chy400_2055.

Pantothenate biosynthesis, valine/L-aspartate => pantothenate (module M00119, partly present)
1) L-Valine <=> 3-Methyl-2-oxobutanoic acid. L-Valine + 2-Oxoglutarate <=> 3-Methyl-2-oxobutanoic acid + L-Glutamate (R01214, EC 2.6.1.42). Catalysed by branched-chain amino acid aminotransferase: Chy400_0524, Chy400_1558.
2) 3-Methyl-2-oxobutanoic acid => 2-Dehydropantoate. 5,10-Methylenetetrahydrofolate + 3-Methyl-2-oxobutanoic acid + H2O <=> Tetrahydrofolate + 2-Dehydropantoate (R01226, EC 2.1.2.11). Catalysed by 3-methyl-2-oxobutanoate hydroxymethyltransferase: Chy400_2380.
3) 2-Dehydropantoate <=> (R)-Pantoate. (R)-Pantoate + NADP+ <=> 2-Dehydropantoate + NADPH + H+ (R02472, EC 1.1.1.169). Catalysed by 2-dehydropantoate 2-reductase: Chy400_2159, Chy400_2202, Chy400_3096, Chy400_3618.
4) New starting compound: L-Aspartate => beta-Alanine. Reaction R00489. No gene is listed for this step.
5) (R)-Pantoate + beta-Alanine => Pantothenate. ATP + (R)-Pantoate + beta-Alanine <=> AMP + Diphosphate + Pantothenate (R02473, EC 6.3.2.1). Catalysed by pantoate--beta-alanine ligase: Chy400_2379.

Further reactions
* CoA + Apo-[acyl-carrier protein] => Acyl-carrier protein + Adenosine 3',5'-bisphosphate. CoA + Apo-[acyl-carrier protein] <=> Adenosine 3',5'-bisphosphate + Acyl-carrier protein (R01625, EC 2.7.8.7). Catalysed by holo-[acyl-carrier protein] synthase: Chy400_0509.
* Pyruvate => (S)-2-Acetolactate. (S)-2-Acetolactate + CO2 <=> 2 Pyruvate (R00226, EC 2.2.1.6). Catalysed by acetolactate synthase I/II/III large subunit: Chy400_0175.
* (S)-2-Acetolactate => (R)-2,3-Dihydroxy-3-methylbutanoate. (R)-2,3-Dihydroxy-3-methylbutanoate + NADP+ <=> (S)-2-Acetolactate + NADPH + H+ (R04439, EC 1.1.1.86). Catalysed by ketol-acid reductoisomerase: Chy400_0177.
* (R)-2,3-Dihydroxy-3-methylbutanoate => 3-Methyl-2-oxobutanoic acid. (R)-2,3-Dihydroxy-3-methylbutanoate <=> 3-Methyl-2-oxobutanoic acid + H2O (R04441, EC 4.2.1.9). Catalysed by dihydroxy-acid dehydratase: Chy400_3088.
* Pantetheine => Pantetheine 4'-phosphate. ATP + Pantetheine <=> ADP + Pantetheine 4'-phosphate (R02971, EC 2.7.1.33). Catalysed by type I pantothenate kinase: Chy400_2203.
* N-((R)-Pantothenoyl)-L-cysteine => (R)-4'-Phosphopantothenoyl-L-cysteine. ATP + N-((R)-Pantothenoyl)-L-cysteine <=> ADP + (R)-4'-Phosphopantothenoyl-L-cysteine (R04391, EC 2.7.1.33). Catalysed by type I pantothenate kinase: Chy400_2203.

Modules complete in this genome
* Coenzyme A biosynthesis, pantothenate => CoA (M00120)
